Alternate Carbon source in an organism or community that the file does not name
Subsystem of SRR9220216.asm1 (Gibbons-Lab/2021_microbiome_course_data), a genome-scale metabolic model of an organism or community that the file does not name. It holds 3 reactions and 4 genes.
The model file names no subsystems; reactions are grouped by the subsystem or pathway that their identifiers have in BiGG, VMH, KEGG or MetaCyc, so a group may be only a fragment of its pathway.

- D Galactosamine C6H13NO5 [periplasm] + Phosphoenolpyruvate [cytosol] -> D Galactosamine 6 phosphate C6H14NO8P [cytosol] + Pyruvate [cytosol]. D Galactosamine transport via PEPPyr  periplasm, encoded by k141_217_38 and k141_84_77 and k141_84_78.
- D Galactosamine 6 phosphate C6H14NO8P + H2O -> Ammonium + D-Tagatose 6-phosphate in the cytosol. N Acetyl D Galactosamine 6 phosphate isomerase (EC 5.3.1.-), encoded by k141_84_76.
- H2O + Raffinose -> D-Fructose + Melibiose in the periplasm. Raffinose hydrolase (EC 3.2.1.26), no gene assigned.